A KEGG organism pathway
Organism: Oncorhynchus tshawytscha (Chinook salmon) (Eukaryotes > Animals > Fishes > other Teleostei) (part 14 of 15)
Projected from a reference pathway through KEGG orthologs, so not all of it need apply to this organism.

[Further reactions]
Linoleoyl-CoA <=> gamma-Linolenoyl-CoA. Linoleoyl-CoA + 2 Ferrocytochrome b5 + Oxygen + 2 H+ <=> gamma-Linolenoyl-CoA + 2 Ferricytochrome b5 + 2 H2O (R03814, EC 1.14.19.3). Catalysed by acyl-CoA 6-desaturase (Delta-6 desaturase): 112237565, 112237566, fads2 (112237567), 112264870.
Phylloquinone <=> Phylloquinol. Phylloquinone + NADH + H+ <=> Phylloquinol + NAD+ (R03816, EC 1.6.5.2). Catalysed by NAD(P)H dehydrogenase (quinone): nqo1.
Tryparedoxin <=> Tryparedoxin disulfide. 2'-Deoxyribonucleoside diphosphate + Tryparedoxin disulfide + H2O <=> Ribonucleoside diphosphate + Tryparedoxin (R08363, EC 1.17.4.1). Catalysed by ribonucleoside-diphosphate reductase subunit M1: 112228646, 112257760; ribonucleoside-diphosphate reductase subunit M2: 112217461, rrm2b, 112249990.
Protein lysine <=> Protein N6-methyl-L-lysine. Protein lysine + S-Adenosyl-L-methionine <=> Protein N6-methyl-L-lysine + S-Adenosyl-L-homocysteine (R03875, EC 2.1.1.354, 2.1.1.355, 2.1.1.356, 2.1.1.357, 2.1.1.359, 2.1.1.360, 2.1.1.361, 2.1.1.364, 2.1.1.367, 2.1.1.370, 2.1.1.371, 2.1.1.60). Catalysed by [histone H3]-lysine9 N-methyltransferase (ecotropic virus integration site 1 protein): 112265381, 112267385; [histone H3]-lysine4 N-trimethyltransferase ASH1L: 112229989, 112266640; [histone H3]-lysine4 N-trimethyltransferase MLL1: 112244682, 112266726; [histone H3]-lysine4 N-trimethyltransferase MLL2: kmt2d (112221704), 112247360; [histone H3]-lysine4 N-trimethyltransferase MLL3: 112226861, 112232703, 112233554, 112260547; [histone H3]-lysine4 N-trimethyltransferase MLL5: kmt2e (112217205), 112267824; [histone H3]-lysine9 N-trimethyltransferase SUV39H: 112215887, 112216612, 112222060; [histone H3]-lysine9 N-trimethyltransferase EHMT: 112220350, 112229939, ehmt1a (112232794), ehmt1b (112234384); [histone H3]-lysine4 N-trimethyltransferase SETD1: setd1ba (112219446), 112248372, 112258963, 112259260; [histone H3]-lysine36 N-trimethyltransferase: setd2 (112243644); [histone H3]-lysine36 N-dimethyltransferase NSD2: 112222905, 112224524; [histone H3]-lysine4 N-dimethyltransferase / [histone H3]-lysine27 N-dimethyltransferase: nsd3 (112248594), 112262742; [histone H3]-lysine4/36 N-trimethyltransferase SMYD: 112217701, smyd1a (112219343), 112233477, smyd3 (112255731), 112255834, smyd1b (112262606); [histone H3]-lysine79 N-trimethyltransferase: 112233976, 112250978; [histone H4]-lysine20 N-methyltransferase SETD8: kmt5aa (112219631), kmt5ab (112233539), 112257473; [histone H3]-lysine27 N-trimethyltransferase EZH2: ezh2 (112215484); [histone H3]-lysine4 N-methyltransferase: setd7 (112220930); [histone H3]-lysine9 N-trimethyltransferase PRDM2: prdm2a (112215972), 112220755, prdm2b (112254311); [histone H3]-lysine36 N-dimethyltransferase SETMAR: setmar (112220135); [histone H3]-lysine4 N-trimethyltransferase MLL4: 112226731, 112230014, 112246968, 112264909; [histone H3]-lysine36 N-dimethyltransferase NSD1: 112221254, 112228536, 112255881, nsd1b (112257909); [histone H3]-lysine27 N-trimethyltransferase EZH1: 112226003, ezh1 (112258676); [histone H3]-lysine9 N-trimethyltransferase SETDB2: setdb2 (112242984); calmodulin-lysine N-methyltransferase: camkmt (112224576); [histone H4]-lysine20 N-methyltransferase PRDM6: prdm6 (112248945); [histone H3]-lysine4 N-trimethyltransferase PRDM7/9: 112224506, 112255132, prdm9 (112259645); [histone H3]-lysine9 N-methyltransferase: prdm16 (112233035), 112247400.
Protein N6-methyl-L-lysine <=> Protein N6,N6-dimethyl-L-lysine. S-Adenosyl-L-methionine + Protein N6-methyl-L-lysine <=> S-Adenosyl-L-homocysteine + Protein N6,N6-dimethyl-L-lysine (R04866, EC 2.1.1.354, 2.1.1.355, 2.1.1.356, 2.1.1.357, 2.1.1.359, 2.1.1.360, 2.1.1.362, 2.1.1.370, 2.1.1.371, 2.1.1.60). Catalysed by [histone H3]-lysine4 N-trimethyltransferase ASH1L: 112229989, 112266640; [histone H3]-lysine4 N-trimethyltransferase MLL1: 112244682, 112266726; [histone H3]-lysine4 N-trimethyltransferase MLL2: kmt2d, 112247360; [histone H3]-lysine4 N-trimethyltransferase MLL3: 112226861, 112232703, 112233554, 112260547; [histone H3]-lysine4 N-trimethyltransferase MLL5: kmt2e, 112267824; [histone H3]-lysine9 N-trimethyltransferase SUV39H: 112215887, 112216612, 112222060; [histone H3]-lysine9 N-trimethyltransferase EHMT: 112220350, 112229939, ehmt1a, ehmt1b; [histone H3]-lysine4 N-trimethyltransferase SETD1: setd1ba, 112248372, 112258963, 112259260; [histone H3]-lysine36 N-trimethyltransferase: setd2; [histone H3]-lysine36 N-dimethyltransferase NSD2: 112222905, 112224524; [histone H3]-lysine4 N-dimethyltransferase / [histone H3]-lysine27 N-dimethyltransferase: nsd3, 112262742; [histone H3]-lysine4/36 N-trimethyltransferase SMYD: 112217701, smyd1a, 112233477, smyd3, 112255834, smyd1b; [histone H3]-lysine79 N-trimethyltransferase: 112233976, 112250978; [histone H4]-N-methyl-L-lysine20 N-methyltransferase: kmt5b (112218551), 112252375, 112255835; [histone H3]-lysine27 N-trimethyltransferase EZH2: ezh2; [histone H3]-lysine9 N-trimethyltransferase PRDM2: prdm2a, 112220755, prdm2b; [histone H3]-lysine36 N-dimethyltransferase SETMAR: setmar; [histone H3]-lysine4 N-trimethyltransferase MLL4: 112226731, 112230014, 112246968, 112264909; [histone H3]-lysine36 N-dimethyltransferase NSD1: 112221254, 112228536, 112255881, nsd1b; [histone H3]-lysine27 N-trimethyltransferase EZH1: 112226003, ezh1; [histone H3]-lysine9 N-trimethyltransferase SETDB2: setdb2; calmodulin-lysine N-methyltransferase: camkmt; [histone H3]-lysine4 N-trimethyltransferase PRDM7/9: 112224506, 112255132, prdm9.
Protein N6,N6-dimethyl-L-lysine <=> Protein N6,N6,N6-trimethyl-L-lysine. S-Adenosyl-L-methionine + Protein N6,N6-dimethyl-L-lysine <=> S-Adenosyl-L-homocysteine + Protein N6,N6,N6-trimethyl-L-lysine (R04867, EC 2.1.1.354, 2.1.1.355, 2.1.1.356, 2.1.1.359, 2.1.1.360, 2.1.1.366, 2.1.1.60). Catalysed by [histone H3]-lysine4 N-trimethyltransferase ASH1L: 112229989, 112266640; [histone H3]-lysine4 N-trimethyltransferase MLL1: 112244682, 112266726; [histone H3]-lysine4 N-trimethyltransferase MLL2: kmt2d, 112247360; [histone H3]-lysine4 N-trimethyltransferase MLL3: 112226861, 112232703, 112233554, 112260547; [histone H3]-lysine4 N-trimethyltransferase MLL5: kmt2e, 112267824; [histone H3]-lysine9 N-trimethyltransferase SUV39H: 112215887, 112216612, 112222060; [histone H3]-lysine9 N-trimethyltransferase EHMT: 112220350, 112229939, ehmt1a, ehmt1b; [histone H3]-N6,N6-dimethyl-lysine9 N-methyltransferase: 112236082, 112247848, 112266649; [histone H3]-lysine4 N-trimethyltransferase SETD1: setd1ba, 112248372, 112258963, 112259260; [histone H3]-lysine36 N-trimethyltransferase: setd2; [histone H3]-lysine36 N-dimethyltransferase NSD2: 112222905, 112224524; [histone H3]-lysine4 N-dimethyltransferase / [histone H3]-lysine27 N-dimethyltransferase: nsd3, 112262742; [histone H3]-lysine4/36 N-trimethyltransferase SMYD: 112217701, smyd1a, 112233477, smyd3, 112255834, smyd1b; [histone H3]-lysine79 N-trimethyltransferase: 112233976, 112250978; [histone H3]-lysine27 N-trimethyltransferase EZH2: ezh2; [histone H3]-lysine9 N-trimethyltransferase PRDM2: prdm2a, 112220755, prdm2b; [histone H3]-lysine4 N-trimethyltransferase MLL4: 112226731, 112230014, 112246968, 112264909; [histone H3]-lysine36 N-dimethyltransferase NSD1: 112221254, 112228536, 112255881, nsd1b; [histone H3]-lysine27 N-trimethyltransferase EZH1: 112226003, ezh1; [histone H3]-lysine9 N-trimethyltransferase SETDB2: setdb2; calmodulin-lysine N-methyltransferase: camkmt; [histone H3]-lysine4 N-trimethyltransferase PRDM7/9: 112224506, 112255132, prdm9.
Glutaminyl-tRNA <=> L-Glutamyl-tRNA(Gln). Glutaminyl-tRNA + L-Glutamate + Orthophosphate + ADP <=> L-Glutamyl-tRNA(Gln) + L-Glutamine + ATP + H2O (R03905, EC 6.3.5.7). Catalysed by aspartyl-tRNA(Asn)/glutamyl-tRNA(Gln) amidotransferase subunit A: qrsl1 (112256537); aspartyl-tRNA(Asn)/glutamyl-tRNA(Gln) amidotransferase subunit B: 112235797, 112262380; aspartyl-tRNA(Asn)/glutamyl-tRNA(Gln) amidotransferase subunit C: gatc (112248545).
Chondroitin <=> Dermatan (R04104, EC 5.1.3.19). Catalysed by chondroitin-glucuronate 5-epimerase: dse (112217517), 112245315, dsela (112246825), 112250052.
3-Hydroxyisovaleryl-CoA <=> 3-Methylcrotonyl-CoA. 3-Hydroxyisovaleryl-CoA <=> 3-Methylcrotonyl-CoA + H2O (R04137, EC 4.2.1.17). Catalysed by enoyl-CoA hydratase: echs1; enoyl-CoA hydratase / 3-hydroxyacyl-CoA dehydrogenase / 3,2-trans-enoyl-CoA isomerase: ehhadh; enoyl-CoA hydratase / long-chain 3-hydroxyacyl-CoA dehydrogenase: 112256902, hadhab.
2-Acyl-1-alkyl-sn-glycero-3-phosphate <=> 1-Alkyl-2-acylglycerol. 2-Acyl-1-alkyl-sn-glycero-3-phosphate + H2O <=> 1-Alkyl-2-acylglycerol + Orthophosphate (R04162, EC 3.1.3.4). Catalysed by phospholipid phosphatase: 112219678, 112225759, ppap2d, 112226758, 112235113, 112235933, 112248794, plpp3, 112250889, 112251092, plpp1a, 112260676, 112262613, 112266389.
Globoside <=> alpha-D-Galactosyl-(1->4)-beta-D-galactosyl-(1->4)-beta-D-glucosyl-(1<->1)-ceramide. alpha-D-Galactosyl-(1->4)-beta-D-galactosyl-(1->4)-beta-D-glucosyl-(1<->1)-ceramide + N-Acetyl-D-galactosamine <=> Globoside + H2O (R04184, EC 3.2.1.52). Catalysed by hexosaminidase: hexa, 112220198, hexb.
alpha-D-Galactosyl-(1->4)-beta-D-galactosyl-(1->4)-beta-D-glucosyl-(1<->1)-ceramide <=> Lactosylceramide. alpha-D-Galactosyl-(1->4)-beta-D-galactosyl-(1->4)-beta-D-glucosyl-(1<->1)-ceramide + H2O <=> D-Galactose + Lactosylceramide (R03618, EC 3.2.1.22). Catalysed by alpha-galactosidase: gla.
(2S,3S)-3-Hydroxy-2-methylbutanoyl-CoA <=> 2-Methylacetoacetyl-CoA. (2S,3S)-3-Hydroxy-2-methylbutanoyl-CoA + NAD+ <=> 2-Methylacetoacetyl-CoA + NADH + H+ (R04203, EC 1.1.1.178, 1.1.1.35). Catalysed by 3-hydroxyacyl-CoA dehydrogenase: hadh; enoyl-CoA hydratase / 3-hydroxyacyl-CoA dehydrogenase / 3,2-trans-enoyl-CoA isomerase: ehhadh; 3-hydroxyacyl-CoA dehydrogenase / 3-hydroxy-2-methylbutyryl-CoA dehydrogenase: hsd17b10 (112221480).
(2S,3S)-3-Hydroxy-2-methylbutanoyl-CoA <=> 2-Methylbut-2-enoyl-CoA. (2S,3S)-3-Hydroxy-2-methylbutanoyl-CoA <=> 2-Methylbut-2-enoyl-CoA + H2O (R04204, EC 4.2.1.17). Catalysed by enoyl-CoA hydratase: echs1; enoyl-CoA hydratase / 3-hydroxyacyl-CoA dehydrogenase / 3,2-trans-enoyl-CoA isomerase: ehhadh; enoyl-CoA hydratase / long-chain 3-hydroxyacyl-CoA dehydrogenase: 112256902, hadhab.
2-Methylbut-2-enoyl-CoA <=> (S)-2-Methylbutanoyl-CoA. (S)-2-Methylbutanoyl-CoA + Acceptor <=> 2-Methylbut-2-enoyl-CoA + Reduced acceptor (R03172, EC 1.3.8.1, 1.3.8.5, 1.3.8.7). Catalysed by butyryl-CoA dehydrogenase: 112220230, 112230855; acyl-CoA dehydrogenase: acadm; short-chain 2-methylacyl-CoA dehydrogenase: acadsb.
2-Aminoethylphosphonate <=> CMP-2-aminoethylphosphonate. CTP + 2-Aminoethylphosphonate <=> Diphosphate + CMP-2-aminoethylphosphonate (R04247, EC 2.7.7.14). Catalysed by ethanolamine-phosphate cytidylyltransferase: 112225789, pcyt2.
CMP-2-aminoethylphosphonate <=> Diacylglyceryl-2-aminoethylphosphonate. CMP-2-aminoethylphosphonate + 1,2-Diacyl-sn-glycerol <=> CMP + Diacylglyceryl-2-aminoethylphosphonate (R04920, EC 2.7.8.1). Catalysed by ethanolaminephosphotransferase: selenoi; choline/ethanolamine phosphotransferase: 112215942, 112221579, 112244891, 112254870.
trans-3-Hydroxy-L-proline <=> 1-Pyrroline-2-carboxylate. trans-3-Hydroxy-L-proline <=> 1-Pyrroline-2-carboxylate + H2O (R04374, EC 4.2.1.77). Catalysed by trans-L-3-hydroxyproline dehydratase: 112250415.
1-(1-Alkenyl)-sn-glycero-3-phosphoethanolamine <=> O-1-Alk-1-enyl-2-acyl-sn-glycero-3-phosphoethanolamine. Acyl-CoA + 1-(1-Alkenyl)-sn-glycero-3-phosphoethanolamine <=> CoA + O-1-Alk-1-enyl-2-acyl-sn-glycero-3-phosphoethanolamine (R04413, EC 2.3.1.121). Catalysed by lysophospholipid acyltransferase: 112214559, 112259741.
O-1-Alk-1-enyl-2-acyl-sn-glycero-3-phosphoethanolamine <=> 1-Alkyl-2-acylglycerophosphoethanolamine. 1-Alkyl-2-acylglycerophosphoethanolamine + 2 Ferrocytochrome b5 + Oxygen + 2 H+ <=> O-1-Alk-1-enyl-2-acyl-sn-glycero-3-phosphoethanolamine + 2 Ferricytochrome b5 + 2 H2O (R04571, EC 1.14.19.77). Catalysed by plasmanylethanolamine desaturase: peds1a (112218501), peds1b (112221864).
O-1-Alk-1-enyl-2-acyl-sn-glycero-3-phosphoethanolamine <=> 1-Alkenyl-2-acylglycerol. O-1-Alk-1-enyl-2-acyl-sn-glycero-3-phosphoethanolamine + CMP <=> 1-Alkenyl-2-acylglycerol + CDP-ethanolamine (R07384, EC 2.7.8.1). Catalysed by ethanolaminephosphotransferase: selenoi; choline/ethanolamine phosphotransferase: 112215942, 112221579, 112244891, 112254870.
O-1-Alk-1-enyl-2-acyl-sn-glycero-3-phosphoethanolamine <=> 2-Acyl-1-(1-alkenyl)-sn-glycero-3-phosphate. O-1-Alk-1-enyl-2-acyl-sn-glycero-3-phosphoethanolamine + H2O <=> 2-Acyl-1-(1-alkenyl)-sn-glycero-3-phosphate + Ethanolamine (R07385, EC 3.1.4.4). Catalysed by phospholipase D1/2: 112228633, 112236926, 112253677, 112257772, 112267676; phospholipase D3/4: 112256637, 112261843, 112265125, 112266777.
Phosphatidylinositol-3,4,5-trisphosphate <=> 1-Phosphatidyl-D-myo-inositol 4,5-bisphosphate. Phosphatidylinositol-3,4,5-trisphosphate + H2O <=> 1-Phosphatidyl-D-myo-inositol 4,5-bisphosphate + Orthophosphate (R04513, EC 3.1.3.67). Catalysed by phosphatidylinositol-3,4,5-trisphosphate 3-phosphatase and dual-specificity protein phosphatase PTEN: 112223442, 112224277, 112253032, 112254533.
Phosphatidylinositol-3,4,5-trisphosphate <=> 1-Phosphatidyl-D-myo-inositol 4,5-bisphosphate. ATP + 1-Phosphatidyl-D-myo-inositol 4,5-bisphosphate <=> ADP + Phosphatidylinositol-3,4,5-trisphosphate (R04545, EC 2.7.1.153). Catalysed by phosphatidylinositol-4,5-bisphosphate 3-kinase catalytic subunit alpha/beta/delta: pik3cd (112216060), 112227144, pik3ca (112251044), 112260202, zgc:158659 (112265788), 112266167, 112267269; phosphatidylinositol-4,5-bisphosphate 3-kinase catalytic subunit gamma: 112214342, si:rp71-17i16.5 (112216008), 112216864.
D-Galactosyl-N-acetyl-D-galactosaminyl-(N-acetylneuraminyl)-D-galactosyl-D-glucosylceramide <=> N-Acetyl-D-galactosaminyl-(N-acetylneuraminyl)-D-galactosyl-D-glucosylceramide. D-Galactosyl-N-acetyl-D-galactosaminyl-(N-acetylneuraminyl)-D-galactosyl-D-glucosylceramide + H2O <=> N-Acetyl-D-galactosaminyl-(N-acetylneuraminyl)-D-galactosyl-D-glucosylceramide + D-Galactose (R04633, EC 3.2.1.23). Catalysed by beta-galactosidase: glb1.
N-Acetyl-D-galactosaminyl-(N-acetylneuraminyl)-D-galactosyl-D-glucosylceramide <=> GM3. N-Acetyl-D-galactosaminyl-(N-acetylneuraminyl)-D-galactosyl-D-glucosylceramide + H2O <=> GM3 + N-Acetyl-D-galactosamine (R04586, EC 3.2.1.52). Catalysed by hexosaminidase: hexa, 112220198, hexb.
GM3 <=> Lactosylceramide. Lactosylceramide + N-Acetylneuraminate <=> GM3 + H2O (R03491, EC 3.2.1.18). Catalysed by sialidase-1: 112229947, 112264907; sialidase-2/3/4: 112228872, 112231265, neu4.
17alpha,21-Dihydroxy-5beta-pregnane-3,11,20-trione <=> Cortisone. 17alpha,21-Dihydroxy-5beta-pregnane-3,11,20-trione + NADP+ <=> Cortisone + NADPH + H+ (R02893, EC 1.3.1.3). Catalysed by 3-oxo-5-beta-steroid 4-dehydrogenase: 112218178.
Dihydrocortisol <=> Cortisol. Dihydrocortisol + NADP+ <=> Cortisol + NADPH + H+ (R02841, EC 1.3.1.3). Catalysed by 3-oxo-5-beta-steroid 4-dehydrogenase: 112218178.
21-Deoxycortisol <=> 11beta-Hydroxyprogesterone. 21-Deoxycortisol + [Oxidized NADPH---hemoprotein reductase] + H2O <=> 11beta-Hydroxyprogesterone + [Reduced NADPH---hemoprotein reductase] + Oxygen (R04852, EC 1.14.14.19). Catalysed by steroid 17alpha-monooxygenase / 17alpha-hydroxyprogesterone deacetylase: 112238453, cyp17a1.
5-Hydroxyindoleacetaldehyde <=> 5-Hydroxyindoleacetate. 5-Hydroxyindoleacetaldehyde + NAD+ + H2O <=> 5-Hydroxyindoleacetate + H+ + NADH (R04903, EC 1.2.1.3). Catalysed by aldehyde dehydrogenase (NAD+): aldh3a2b, 112227395, 112237680, 112239159, 112240293, 112245903, 112247463, 112256007, 112260528; aldehyde dehydrogenase family 9 member A1: aldh9a1a.1, aldh9a1b; aldehyde dehydrogenase family 7 member A1: aldh7a1.
5-Hydroxyindoleacetaldehyde <=> 5-Hydroxyindoleacetate. 5-Hydroxyindoleacetaldehyde + Oxygen + H2O <=> 5-Hydroxyindoleacetate + Hydrogen peroxide (R04904, EC 1.2.3.1). Catalysed by aldehyde oxidase: aox6, aox5.
5-Hydroxykynurenamine <=> 4,6-Dihydroxyquinoline. 5-Hydroxykynurenamine + H2O + Oxygen <=> 4,6-Dihydroxyquinoline + Ammonia + Hydrogen peroxide + H2O (R04908, EC 1.4.3.4). Catalysed by monoamine oxidase: si:ch211-127i16.2, maoa, 112242720.
5-Hydroxykynurenamine <=> 5-Hydroxykynurenine. 5-Hydroxykynurenamine + CO2 <=> 5-Hydroxykynurenine (R04909, EC 4.1.1.28). Catalysed by aromatic-L-amino-acid/L-tryptophan decarboxylase: 112222811, 112228375.
Se-Methyl-L-selenocysteine <=> Methaneselenol. Se-Methyl-L-selenocysteine + H2O <=> Pyruvate + Ammonia + Methaneselenol (R09366, EC 4.4.1.1, 4.4.1.13). Catalysed by kynurenine---oxoglutarate transaminase / cysteine-S-conjugate beta-lyase / glutamine---phenylpyruvate transaminase: kyat1, 112251473; cystathionine gamma-lyase: 112250769, 112252171.
L-Selenocystathionine <=> Selenohomocysteine. L-Selenocystathionine + H2O <=> Selenohomocysteine + Ammonia + Pyruvate (R04941, EC 4.4.1.13). Catalysed by kynurenine---oxoglutarate transaminase / cysteine-S-conjugate beta-lyase / glutamine---phenylpyruvate transaminase: kyat1, 112251473.
Selenohomocysteine <=> L-Selenomethionine. Selenohomocysteine + 5-Methyltetrahydropteroyltri-L-glutamate <=> L-Selenomethionine + Tetrahydropteroyltri-L-glutamate (R09365, EC 2.1.1.13). Catalysed by 5-methyltetrahydrofolate--homocysteine methyltransferase: 112241213, 112241216.
L-Selenomethionine <=> Methaneselenol. L-Selenomethionine + H2O <=> Methaneselenol + Ammonia + 2-Oxobutanoate (R04770, EC 4.4.1.1). Catalysed by cystathionine gamma-lyase: 112250769, 112252171.
L-Selenomethionine <=> Selenomethionyl-tRNA(Met). ATP + L-Selenomethionine + tRNA(Met) <=> AMP + Diphosphate + Selenomethionyl-tRNA(Met) (R04773, EC 6.1.1.10). Catalysed by methionyl-tRNA synthetase: mars2 (112221101), mars1 (112236543).
D-Urobilinogen <=> Bilirubin beta-diglucuronide. Bilirubin beta-diglucuronide + 2 H2O + 3 Reduced acceptor <=> D-Urobilinogen + 2 D-Glucuronate + 3 Acceptor (R04979, EC 3.2.1.31). Catalysed by beta-glucuronidase: 112228241, 112258347.
GA1 <=> GA2. GA1 + H2O <=> GA2 + D-Galactose (R05112, EC 3.2.1.23). Catalysed by beta-galactosidase: glb1.
GA2 <=> Lactosylceramide. GA2 + H2O <=> Lactosylceramide + N-Acetyl-D-galactosamine (R03492, EC 3.2.1.52). Catalysed by hexosaminidase: hexa, 112220198, hexb.
trans-3-Chloroacrylic acid <=> trans-3-Chloroallyl aldehyde. trans-3-Chloroallyl aldehyde + H2O <=> trans-3-Chloroacrylic acid + 2 H+ (R05237, EC 1.2.1.3). Catalysed by aldehyde dehydrogenase (NAD+): aldh3a2b, 112227395, 112237680, 112239159, 112240293, 112245903, 112247463, 112256007, 112260528.
trans-3-Chloroallyl aldehyde <=> trans-3-Chloro-2-propene-1-ol. trans-3-Chloro-2-propene-1-ol + NAD+ <=> trans-3-Chloroallyl aldehyde + NADH + H+ (R05233, EC 1.1.1.1). Catalysed by S-(hydroxymethyl)glutathione dehydrogenase / alcohol dehydrogenase: 112221040, 112261663.
cis-3-Chloroacrylic acid <=> cis-3-Chloroallyl aldehyde. cis-3-Chloroallyl aldehyde + H2O <=> cis-3-Chloroacrylic acid + 2 H+ (R05238, EC 1.2.1.3). Catalysed by aldehyde dehydrogenase (NAD+): aldh3a2b, 112227395, 112237680, 112239159, 112240293, 112245903, 112247463, 112256007, 112260528.
cis-3-Chloroallyl aldehyde <=> cis-3-Chloro-2-propene-1-ol. cis-3-Chloro-2-propene-1-ol + NAD+ <=> cis-3-Chloroallyl aldehyde + NADH + H+ (R05234, EC 1.1.1.1). Catalysed by S-(hydroxymethyl)glutathione dehydrogenase / alcohol dehydrogenase: 112221040, 112261663.
Chloroacetic acid <=> Chloroacetaldehyde. Chloroacetaldehyde + NAD+ + H2O <=> Chloroacetic acid + NADH + H+ (R05286, EC 1.2.1.3). Catalysed by aldehyde dehydrogenase (NAD+): aldh3a2b, 112227395, 112237680, 112239159, 112240293, 112245903, 112247463, 112256007, 112260528.
cis-2-Chloro-4-carboxymethylenebut-2-en-1,4-olide <=> 2-Chloromaleylacetate. cis-2-Chloro-4-carboxymethylenebut-2-en-1,4-olide + H2O <=> 2-Chloromaleylacetate (R05511, EC 3.1.1.45). Catalysed by carboxymethylenebutenolidase: cmbl.
Reduced riboflavin <=> Riboflavin. Reduced riboflavin + NADP+ <=> Riboflavin + NADPH + H+ (R05707, EC 1.5.1.30). Catalysed by biliverdin reductase / flavin reductase: 112265119, 112266772.
1-Phosphatidyl-1D-myo-inositol 3,5-bisphosphate <=> 1-Phosphatidyl-1D-myo-inositol 3-phosphate. ATP + 1-Phosphatidyl-1D-myo-inositol 3-phosphate <=> ADP + 1-Phosphatidyl-1D-myo-inositol 3,5-bisphosphate (R05802, EC 2.7.1.150). Catalysed by 1-phosphatidylinositol-3-phosphate 5-kinase: 112225608, 112238212.
Sialyl-Tn antigen <=> Tn antigen. CMP-N-acetylneuraminate + Tn antigen <=> CMP + Sialyl-Tn antigen (R05911, EC 2.4.3.3). Catalysed by alpha-N-acetylgalactosaminide alpha-2,6-sialyltransferase (sialyltransferase 7A): 112229175, 112229683.
GT1aalpha <=> GD1a. CMP-N-acetylneuraminate + GD1a <=> CMP + GT1aalpha (R05945). Catalysed by N-acetylgalactosaminide alpha-2,6-sialyltransferase (sialyltransferase 7F): st6galnac6 (112220103), 112230762.
GQ1balpha <=> GT1b. CMP-N-acetylneuraminate + GT1b <=> CMP + GQ1balpha (R05951). Catalysed by N-acetylgalactosaminide alpha-2,6-sialyltransferase (sialyltransferase 7F): st6galnac6, 112230762.
GD1a <=> GM1b. CMP-N-acetylneuraminate + GM1b <=> CMP + GD1a (R05959, EC 2.4.3.7). Catalysed by N-acetylgalactosaminide alpha-2,6-sialyltransferase (sialyltransferase 7C): st6galnac3; N-acetylgalactosaminide alpha-2,6-sialyltransferase (sialyltransferase 7D): st6galnac4; N-acetylgalactosaminide alpha-2,6-sialyltransferase (sialyltransferase 7F): st6galnac6, 112230762.
Forssman antigen <=> Globoside. UDP-N-acetyl-D-galactosamine + Globoside <=> UDP + Forssman antigen (R05965, EC 2.4.1.88). Catalysed by globoside alpha-N-acetylgalactosaminyltransferase: 112225900, 112230697, 112233764, 112238627, 112241057, 112258518, 112264537.
Forssman antigen <=> Globoside. H2O + Forssman antigen <=> N-Acetyl-D-galactosamine + Globoside (R05966, EC 3.2.1.49). Catalysed by alpha-N-acetylgalactosaminidase: 112223180, 112250394.
L-Allothreonine <=> Glycine. L-Allothreonine <=> Glycine + Acetaldehyde (R06171, EC 4.1.2.48). Catalysed by threonine aldolase: tha1.
20-HETE <=> Arachidonate. Arachidonate + [Reduced NADPH---hemoprotein reductase] + Oxygen <=> 20-HETE + [Oxidized NADPH---hemoprotein reductase] + H2O (R07041, EC 1.14.14.80). Catalysed by long-chain fatty acid omega-monooxygenase: cyp2u1 (112239255).
11H-14,15-EETA <=> 15(S)-HPETE. 15(S)-HPETE <=> 11H-14,15-EETA (R07043, EC 1.14.14.1). Catalysed by cytochrome P450 family 2 subfamily J: 112250281.
15(S)-HPETE <=> Arachidonate. Arachidonate + Oxygen <=> 15(S)-HPETE (R01593, EC 1.13.11.33). Catalysed by arachidonate 15-lipoxygenase (second type) / 8-lipoxygenase (S-type): 112226389.
15(S)-HPETE <=> (15S)-15-Hydroxy-5,8,11-cis-13-trans-eicosatetraenoate. 2 Glutathione + 15(S)-HPETE <=> Glutathione disulfide + (15S)-15-Hydroxy-5,8,11-cis-13-trans-eicosatetraenoate + H2O (R07035, EC 1.11.1.12). Catalysed by phospholipid-hydroperoxide glutathione peroxidase: 112250826, gpx4a, 112260797.
15(S)-HPETE <=> 15H-11,12-EETA (R07042, EC 1.14.14.1). Catalysed by cytochrome P450 family 2 subfamily J: 112250281.
15H-11,12-EETA <=> 11,12,15-THETA. 15H-11,12-EETA + H2O <=> 11,12,15-THETA (R07044, EC 1.14.14.1). Catalysed by cytochrome P450 family 2 subfamily J: 112250281.
11H-14,15-EETA <=> 11,14,15-THETA. 11H-14,15-EETA + H2O <=> 11,14,15-THETA (R07045, EC 1.14.14.1). Catalysed by cytochrome P450 family 2 subfamily J: 112250281.
19(S)-HETE <=> Arachidonate. Arachidonate + [Reduced NADPH---hemoprotein reductase] + Oxygen <=> 19(S)-HETE + [Oxidized NADPH---hemoprotein reductase] + H2O (R07046, EC 1.14.14.1, 1.14.14.80). Catalysed by cytochrome P450 family 2 subfamily J: 112250281; long-chain fatty acid omega-monooxygenase: cyp2u1.
9(10)-EpOME <=> Linoleate. Linoleate + Oxygen + NADPH + H+ <=> 9(10)-EpOME + NADP+ + H2O (R07055, EC 1.14.14.1). Catalysed by cytochrome P450 family 2 subfamily J: 112250281; cytochrome P450 family 3 subfamily A: 112214885, 112221342, 112222821, 112239077.
12(13)-EpOME <=> Linoleate. Linoleate + Oxygen + NADPH + H+ <=> 12(13)-EpOME + NADP+ + H2O (R07056, EC 1.14.14.1). Catalysed by cytochrome P450 family 2 subfamily J: 112250281; cytochrome P450 family 3 subfamily A: 112214885, 112221342, 112222821, 112239077.
1-(1-Alkenyl)-sn-glycero-3-phosphoethanolamine <=> O-1-Alk-1-enyl-2-acyl-sn-glycero-3-phosphoethanolamine. O-1-Alk-1-enyl-2-acyl-sn-glycero-3-phosphoethanolamine + H2O <=> 1-(1-Alkenyl)-sn-glycero-3-phosphoethanolamine + Carboxylate (R07379, EC 3.1.1.4). Catalysed by secretory phospholipase A2: 112223948, 112225840, 112233520, pla2g12b, 112239756, 112245605, 112245653, 112246030, pla2g1b, 112248394, pla2g3, pla2g12a, 112264002, proca1, 112267081; phospholipase B1, membrane-associated: 112217892, 112222909, 112250504, si:dkey-177p2.18; cytosolic phospholipase A2: 112227067, 112250949, pla2g4ab, 112252956, 112254067, 112259896, 112259898; calcium-independent phospholipase A2: pla2g6; HRAS-like suppressor 3: rarres3l, 112221156, 112231310, 112255936, 121846883.
1-(1-Alkenyl)-sn-glycero-3-phosphoethanolamine <=> 1-(1-Alkenyl)-sn-glycerol. 1-(1-Alkenyl)-sn-glycero-3-phosphoethanolamine + H2O <=> 1-(1-Alkenyl)-sn-glycerol + Ethanolamine phosphate (R07380, EC 3.1.4.-). Catalysed by ectonucleotide pyrophosphatase/phosphodiesterase family member 6: enpp6 (112255994).
1-(1-Alkenyl)-sn-glycero-3-phosphoethanolamine <=> 1-(1-Alkenyl)-sn-glycero-3-phosphate. 1-(1-Alkenyl)-sn-glycero-3-phosphoethanolamine + H2O <=> 1-(1-Alkenyl)-sn-glycero-3-phosphate + Ethanolamine (R07388, EC 3.1.4.39). Catalysed by ectonucleotide pyrophosphatase/phosphodiesterase family member 2: 112229779, 112243811, 112243821, enpp2l (112264761); lysophospholipase D: 112251969, gdpd3a (112261515), gdpd1 (112265043).
4-Fluoromuconolactone <=> 2-Maleylacetate. 4-Fluoromuconolactone + H2O <=> 2-Maleylacetate + Hydrofluoric acid (R08121, EC 3.1.1.45). Catalysed by carboxymethylenebutenolidase: cmbl.
9-cis-Retinol <=> 9-cis-Retinal. 9-cis-Retinol + NAD+ <=> 9-cis-Retinal + NADH + H+ (R08382, EC 1.1.1.315). Catalysed by 11-cis-retinol dehydrogenase / 3alpha-hydroxysteroid dehydrogenase: 112246300.
9-cis-Retinal <=> 9-cis-Retinoic acid. 9-cis-Retinal + Oxygen + H2O <=> 9-cis-Retinoic acid + Hydrogen peroxide (R08384, EC 1.2.3.1). Catalysed by aldehyde oxidase: aox6, aox5.
9-cis-Retinal <=> 9-cis-Retinoic acid. 9-cis-Retinal + NAD+ + H2O <=> 9-cis-Retinoic acid + NADH + H+ (R08385, EC 1.2.1.36). Catalysed by retinal dehydrogenase: 112249186, 112263245, aldh1a2, aldh1a3.
9-cis-Retinol <=> 9-cis-Retinal. 9-cis-Retinol + NADP+ <=> 9-cis-Retinal + NADPH + H+ (R08383, EC 1.1.1.-). Catalysed by dehydrogenase/reductase SDR family member 4: 112214630; retinol dehydrogenase 12: si:ch211-107o10.3, rdh12l, crdh, rdh12, crdhl, 112255849, 112261120, 112264737.
Allopregnanolone <=> 5alpha-Pregnane-3alpha,17alpha-diol-20-one. Allopregnanolone + [Reduced NADPH---hemoprotein reductase] + Oxygen <=> 5alpha-Pregnane-3alpha,17alpha-diol-20-one + [Oxidized NADPH---hemoprotein reductase] + H2O (R13213, EC 1.14.14.19). Catalysed by steroid 17alpha-monooxygenase / 17alpha-hydroxyprogesterone deacetylase: 112238453, cyp17a1.
N-Acetyl-D-galactosamine <=> N-Acetyl-alpha-D-galactosamine 1-phosphate. N-Acetyl-D-galactosamine + ATP <=> N-Acetyl-alpha-D-galactosamine 1-phosphate + ADP (R08967, EC 2.7.1.157). Catalysed by N-acetylgalactosamine kinase: galk2 (112227451).
Links Long-chain acyl-CoA and CoA. Long-chain acyl-CoA + H2O <=> Long-chain fatty acid + CoA (R09450, EC 3.1.2.2). Catalysed by acyl-coenzyme A thioesterase 1/2/4: 112215843, acot18, 112219231, 112219426, 112236707, 112247000, 112259732; acyl-coenzyme A thioesterase THEM4: 121841044; acyl-coenzyme A thioesterase 7: acot7; acyl-coenzyme A thioesterase MBLAC2: 112246892, mblac2 (112263400).
Prostaglandin F2alpha <=> Prostaglandin H2. Thioredoxin + Prostaglandin H2 <=> Thioredoxin disulfide + Prostaglandin F2alpha (R09506, EC 1.11.1.20). Catalysed by prostamide/prostaglandin F2alpha synthase: prxl2b (112254326).
FADH2 <=> FAD. FAD + NADPH + H+ <=> FADH2 + NADP+ (R09520, EC 1.5.1.30). Catalysed by biliverdin reductase / flavin reductase: 112265119, 112266772.

The pathway described above: Metabolic pathways - Oncorhynchus tshawytscha (Chinook salmon)
KEGG pathway otw01100
